sucrose biosynthesis I (from photosynthesis) in Parasutterella excrementihominis YIT 11859
Subsystem of Generated by homology with MetaCyc database (JunGeng/Microbiota-D3), a genome-scale metabolic model of Parasutterella excrementihominis YIT 11859. It holds 4 reactions and 4 genes.

reaction | equation | compartment | EC | gene rule | PMID
GAPOXNPHOSPHN-RXN: glyceraldehyde-3-phosphate dehydrogenase;NAD-dependent glyceraldehyde-3-phosphate dehydrogenase;NAD+-dependent glyceraldehyde-3-phosphate dehydrogenase;glyceraldehyde 3-phosphate dehydrogenase | D-glyceraldehyde 3-phosphate + NAD+ + phosphate ⇌ 3-phospho-D-glyceroyl-phosphate + NADH + H+ | system | 1.2.1.12 | gap [WP_008810667.1] | -
PHOSGLYPHOS-RXN: phosphoglycerate kinase;3-phosphoglycerate kinase | ATP + 3-phospho-D-glycerate ⇌ ADP + 3-phospho-D-glyceroyl-phosphate | system | 2.7.2.3 | HMPREF9439_RS03105 [WP_008810668.1] | -
F16BDEPHOS-RXN: fructose-1,6-bisphosphatase;fructose 1,6-bisphosphatase;fructose-1,6-biphosphate phosphatase | beta-D-fructose 1,6-bisphosphate + H2O → beta-D-fructofuranose 6-phosphate + phosphate | system | 3.1.3.11 | HMPREF9439_RS02965 [WP_008863663.1] | -
PGLUCISOM-RXN: phosphohexose isomerase;phosphoglucose isomerase;glucose-6-phosphate isomerase;Glucose-6-phosphate isomerase;glucose 6-phosphate isomerase | D-glucose-6-phosphate ⇌ beta-D-fructofuranose 6-phosphate | system | 5.3.1.9 | pgi [WP_008811436.1] | -

Genes: gap, HMPREF9439_RS02965, HMPREF9439_RS03105, pgi